Unassigned in Pseudomonas fluorescens SS101
Subsystem of AGORA2 Pseudomonas fluorescens SS101, a genome-scale metabolic model of Pseudomonas fluorescens SS101, version 2.01. It holds 5 reactions and 6 genes.
Reactions are grouped by the subsystem they have in other AGORA2 strains.

reaction | equation | compartment | EC | gene rule | PMID
Propanoate:CoA ligase (AMP-forming) irreversible | ATP + proton + Propionate → Propinol adenylate + Diphosphate | cytoplasm | - | PFLSS101_RS04305 or PFLSS101_RS06505 | -
Propinol Adenylate:Coa Ligase (AMP-Forming) Ec:6.2.1.17 Ec:6.2.1.1 | Propinol adenylate + Coenzyme A ⇌ AMP + proton + Propanoyl-CoA | cytoplasm | 6.2.1.17 | PFLSS101_RS06505 or PFLSS101_RS04305 | -
ATP:(R)-Glycerate 3-Phosphotransferase Ec:2.7.1.31 | ATP + D-glycerate → 3-Phospho-D-glycerate + ADP + proton | cytoplasm | 2.7.1.31 | PFLSS101_RS17770 or PFLSS101_RS13615 | -
Isocitrate:NADP+ Oxidoreductase (Decarboxylating) Ec:1.1.1.42 | Isocitrate + Nicotinamide adenine dinucleotide phosphate ⇌ oxalatosuccinate(3-) + proton + Nicotinamide adenine dinucleotide phosphate - reduced | cytoplasm | 1.1.1.42 | PFLSS101_RS11045 or PFLSS101_RS11050 | -
Oxalosuccinate:NADP+ Oxidoreductase (Decarboxylating) Ec:1.1.1.42 | oxalatosuccinate(3-) + proton → 2-Oxoglutarate + Carbon dioxide | cytoplasm | 1.1.1.42 | PFLSS101_RS11050 or PFLSS101_RS11045 | -